One subsystem of Integrated_model_2008_MOPS_acetate_lb1000_GPR_C0605_bio080 (medeirosfilho1/Integration-paeruginosa), a genome-scale metabolic model of Pseudomonas aeruginosa PAO1: 15 reactions.
The model file names no subsystems; reactions are grouped by the subsystem or pathway that their identifiers have in BiGG, VMH, KEGG or MetaCyc, so a group may be only a fragment of its pathway.

1. Sulfate adenyltransferase, EC 2.7.7.4
   ATP C10H12N5O13P3 + GTP C10H12N5O14P3 + H2O + Sulfate => Adenosine 5'-phosphosulfate + GDP C10H12N5O11P2 + Phosphate + Diphosphate  (cytosol)

2. Adenylyl-sulfate kinase, EC 2.7.1.25
   Adenosine 5'-phosphosulfate + ATP C10H12N5O13P3 => ADP C10H12N5O10P2 + H+ + 3'-Phosphoadenylyl sulfate  (cytosol)

3. Phosphoadenylyl-sulfate reductase (thioredoxin), EC 1.8.4.8
   3'-Phosphoadenylyl sulfate + Reduced thioredoxin => 2 H+ + Adenosine 3',5'-bisphosphate + Sulfite + Oxidized thioredoxin  (cytosol)

4. 3',5'-bisphosphate nucleotidase, EC 3.1.3.7, 3.1.3.97
   H2O + Adenosine 3',5'-bisphosphate => AMP C10H12N5O7P + Phosphate  (cytosol)

5. Sulfite reductase (NADPH2), EC 1.8.1.2
   4 H+ + 3 NADPH + Sulfite => 3 H2O + Hydrogen sulfide + 3 NADP+  (cytosol)

6. Cysteine synthase, EC 2.5.1.47, 2.5.1.65
   O-Acetyl-L-serine + Hydrogen sulfide => Acetate + L-Cysteine  (cytosol)

7. Cysteine synthase, EC 2.5.1.47, 2.5.1.65
   O-Acetyl-L-serine + Hydrogen sulfide => Acetate + L-Cysteine  (cytosol)

8. Cysteine synthase, EC 2.5.1.47, 2.5.1.65
   O-Acetyl-L-serine + Hydrogen sulfide => Acetate + L-Cysteine  (cytosol)

9. Sulfite reductase (NADPH2), EC 1.8.1.2
   3 H2O + Hydrogen sulfide + 3 NADP+ => 4 H+ + 3 NADPH + Sulfite  (cytosol)

10. Sulfite reductase (NADPH2), EC 1.8.1.2
   4 H+ + 3 NADPH + Sulfite => 3 H2O + Hydrogen sulfide + 3 NADP+  (cytosol)

11. Sulfite reductase (NADPH2), EC 1.8.1.2
   3 H2O + Hydrogen sulfide + 3 NADP+ => 4 H+ + 3 NADPH + Sulfite  (cytosol)

12. Sulfite reductase (NADPH2), EC 1.8.1.2
   4 H+ + 3 NADPH + Sulfite => 3 H2O + Hydrogen sulfide + 3 NADP+  (cytosol)

13. Sulfite reductase (NADPH2), EC 1.8.1.2
   3 H2O + Hydrogen sulfide + 3 NADP+ => 4 H+ + 3 NADPH + Sulfite  (cytosol)

14. Serine O-acetyltransferase, EC 2.3.1.30
   Acetyl-CoA + L-Serine => O-Acetyl-L-serine + CoA  (cytosol)

15. Serine O-acetyltransferase, EC 2.3.1.30
   O-Acetyl-L-serine + CoA => Acetyl-CoA + L-Serine  (cytosol)

Subsystem: Cysteine Metabolism